# 2-Oxocarboxylic acid metabolism - Cucurbita pepo subsp. pepo (vegetable marrow)
KEGG pathway cpep01210
Organism: Cucurbita pepo subsp. pepo (vegetable marrow) (Eukaryotes > Plants > Eudicots > Cucumber family)
Derived from the reference map by orthology, which does not show that the pathway is active here.
Class: Pathway map

Valine/isoleucine biosynthesis, pyruvate => valine / 2-oxobutanoate => isoleucine (module M00019, complete in this genome)
1) Pyruvate => (S)-2-Acetolactate. (S)-2-Acetolactate + CO2 <=> 2 Pyruvate (R00226, EC 2.2.1.6). Catalysed by acetolactate synthase I/II/III large subunit: 111780023, 111793560; acetolactate synthase I/III small subunit: 111779695, 111784080, 111811947.
2) (S)-2-Acetolactate <=> 3-Hydroxy-3-methyl-2-oxobutanoic acid (R05071, EC 1.1.1.86). Catalysed by ketol-acid reductoisomerase: 111793256, 111811454.
3) 3-Hydroxy-3-methyl-2-oxobutanoic acid => (R)-2,3-Dihydroxy-3-methylbutanoate. (R)-2,3-Dihydroxy-3-methylbutanoate + NADP+ <=> 3-Hydroxy-3-methyl-2-oxobutanoic acid + NADPH + H+ (R04440, EC 1.1.1.86). Catalysed by ketol-acid reductoisomerase: 111793256, 111811454.
- Alternative to steps 2-3: (S)-2-Acetolactate => (R)-2,3-Dihydroxy-3-methylbutanoate. (R)-2,3-Dihydroxy-3-methylbutanoate + NADP+ <=> (S)-2-Acetolactate + NADPH + H+ (R04439, EC 1.1.1.86). Catalysed by ketol-acid reductoisomerase: 111793256, 111811454.
4) (R)-2,3-Dihydroxy-3-methylbutanoate => 3-Methyl-2-oxobutanoic acid. (R)-2,3-Dihydroxy-3-methylbutanoate <=> 3-Methyl-2-oxobutanoic acid + H2O (R04441, EC 4.2.1.9). Catalysed by dihydroxy-acid dehydratase: 111791403, 111799591.
5) 3-Methyl-2-oxobutanoic acid <=> L-Valine. L-Valine + 2-Oxoglutarate <=> 3-Methyl-2-oxobutanoic acid + L-Glutamate (R01214, EC 2.6.1.42). Catalysed by branched-chain amino acid aminotransferase: 111781170, 111784718, 111798920, 111803158, 111806144.
6) New starting compound: 2-Oxobutanoate => (S)-2-Aceto-2-hydroxybutanoate. Pyruvate + 2-Oxobutanoate <=> (S)-2-Aceto-2-hydroxybutanoate + CO2 (R08648, EC 2.2.1.6). Catalysed by acetolactate synthase I/II/III large subunit: 111780023, 111793560; acetolactate synthase I/III small subunit: 111779695, 111784080, 111811947.
7) (S)-2-Aceto-2-hydroxybutanoate <=> (R)-3-Hydroxy-3-methyl-2-oxopentanoate (R05069, EC 1.1.1.86). Catalysed by ketol-acid reductoisomerase: 111793256, 111811454.
8) (R)-3-Hydroxy-3-methyl-2-oxopentanoate => (R)-2,3-Dihydroxy-3-methylpentanoate. (R)-2,3-Dihydroxy-3-methylpentanoate + NADP+ <=> (R)-3-Hydroxy-3-methyl-2-oxopentanoate + NADPH + H+ (R05068, EC 1.1.1.86). Catalysed by ketol-acid reductoisomerase: 111793256, 111811454.
9) (R)-2,3-Dihydroxy-3-methylpentanoate => (S)-3-Methyl-2-oxopentanoic acid. (R)-2,3-Dihydroxy-3-methylpentanoate <=> (S)-3-Methyl-2-oxopentanoic acid + H2O (R05070, EC 4.2.1.9). Catalysed by dihydroxy-acid dehydratase: 111791403, 111799591.
10) (S)-3-Methyl-2-oxopentanoic acid <=> L-Isoleucine. L-Isoleucine + 2-Oxoglutarate <=> (S)-3-Methyl-2-oxopentanoic acid + L-Glutamate (R02199, EC 2.6.1.42). Catalysed by branched-chain amino acid aminotransferase: 111781170, 111784718, 111798920, 111803158, 111806144.

Citrate cycle, first carbon oxidation, oxaloacetate => 2-oxoglutarate (module M00010, complete in this genome)
1) Oxaloacetate + Acetyl-CoA => Citrate. Citrate + CoA <=> Acetyl-CoA + H2O + Oxaloacetate (R00351, EC 2.3.3.1). Catalysed by citrate synthase: 111777415, 111779203, 111795857, 111807433.
2) Citrate => Isocitrate. Citrate <=> cis-Aconitate + H2O (R01325, EC 4.2.1.3). Catalysed by aconitate hydratase: 111782002, 111785745, 111786127, 111792961, 111803950, 111811641. Then: Isocitrate <=> cis-Aconitate + H2O (R01900, EC 4.2.1.3). Catalysed by aconitate hydratase: 111782002, 111785745, 111786127, 111792961, 111803950, 111811641. Alternatively: Citrate <=> Isocitrate (R01324, EC 4.2.1.3). Catalysed by aconitate hydratase: 111782002, 111785745, 111786127, 111792961, 111803950, 111811641.
3) Isocitrate => 2-Oxoglutarate. Isocitrate + NADP+ <=> Oxalosuccinate + NADPH + H+ (R01899, EC 1.1.1.42). Catalysed by isocitrate dehydrogenase: 111779489, 111808785. Then: Oxalosuccinate <=> 2-Oxoglutarate + CO2 (R00268, EC 1.1.1.42). Catalysed by isocitrate dehydrogenase: 111779489, 111808785. Alternatively: Isocitrate + NADP+ <=> 2-Oxoglutarate + CO2 + NADPH + H+ (R00267, EC 1.1.1.42). Catalysed by isocitrate dehydrogenase: 111779489, 111808785. Alternatively: Isocitrate + NAD+ <=> 2-Oxoglutarate + CO2 + NADH + H+ (R00709, EC 1.1.1.41). Catalysed by isocitrate dehydrogenase (NAD+): 111777810, 111781881, 111782057, 111795917, 111803747, 111804417.

Ornithine biosynthesis, glutamate => ornithine (module M00028, complete in this genome)
1) L-Glutamate => N-Acetyl-L-glutamate. Acetyl-CoA + L-Glutamate <=> CoA + N-Acetyl-L-glutamate (R00259, EC 2.3.1.1). Catalysed by glutamate N-acetyltransferase / amino-acid N-acetyltransferase: 111790412; amino-acid N-acetyltransferase: 111781442, 111803095.
2) N-Acetyl-L-glutamate => N-Acetyl-L-glutamate 5-phosphate. ATP + N-Acetyl-L-glutamate <=> ADP + N-Acetyl-L-glutamate 5-phosphate (R02649, EC 2.7.2.8). Catalysed by acetylglutamate kinase: 111793518, 111804987.
3) N-Acetyl-L-glutamate 5-phosphate => N-Acetyl-L-glutamate 5-semialdehyde. N-Acetyl-L-glutamate 5-semialdehyde + Orthophosphate + NADP+ <=> N-Acetyl-L-glutamate 5-phosphate + NADPH + H+ (R03443, EC 1.2.1.38). Catalysed by N-acetyl-gamma-glutamyl-phosphate reductase: 111795615.
4) N-Acetyl-L-glutamate 5-semialdehyde => N-Acetylornithine. N-Acetylornithine + 2-Oxoglutarate <=> N-Acetyl-L-glutamate 5-semialdehyde + L-Glutamate (R02283, EC 2.6.1.11). Catalysed by acetylornithine aminotransferase: WIN1 (111807369).
5) N-Acetylornithine => L-Ornithine. N-Acetylornithine + H2O <=> Acetate + L-Ornithine (R00669, EC 3.5.1.14, 3.5.1.16). Catalysed by acetylornithine deacetylase: 111795410, 111795411, 111811909; aminoacylase: AQI (111794899), 111811272. Alternatively: N-Acetylornithine + L-Glutamate <=> L-Ornithine + N-Acetyl-L-glutamate (R02282, EC 2.3.1.35). Catalysed by glutamate N-acetyltransferase / amino-acid N-acetyltransferase: 111790412.

Leucine biosynthesis, 2-oxoisovalerate => 2-oxoisocaproate (module M00432, complete in this genome)
1) 3-Methyl-2-oxobutanoic acid + Acetyl-CoA => alpha-Isopropylmalate. alpha-Isopropylmalate + CoA <=> Acetyl-CoA + 3-Methyl-2-oxobutanoic acid + H2O (R01213, EC 2.3.3.13). Catalysed by 2-isopropylmalate synthase: 111785528, 111786730, 111787620, 111791572.
2) alpha-Isopropylmalate => (2R,3S)-3-Isopropylmalate. alpha-Isopropylmalate <=> 2-Isopropylmaleate + H2O (R03968, EC 4.2.1.33). Catalysed by 3-isopropylmalate/(R)-2-methylmalate dehydratase large subunit: IIL1 (111781516); 3-isopropylmalate/(R)-2-methylmalate dehydratase small subunit: 111785304, 111795569, 111808782. Then: (2R,3S)-3-Isopropylmalate <=> 2-Isopropylmaleate + H2O (R04001, EC 4.2.1.33). Catalysed by 3-isopropylmalate/(R)-2-methylmalate dehydratase large subunit: IIL1; 3-isopropylmalate/(R)-2-methylmalate dehydratase small subunit: 111785304, 111795569, 111808782.
3) (2R,3S)-3-Isopropylmalate => 4-Methyl-2-oxopentanoate. (2R,3S)-3-Isopropylmalate + NAD+ <=> (2S)-2-Isopropyl-3-oxosuccinate + NADH + H+ (R04426, EC 1.1.1.85). Catalysed by 3-isopropylmalate dehydrogenase: 111789379. Then: 4-Methyl-2-oxopentanoate + CO2 <=> (2S)-2-Isopropyl-3-oxosuccinate (R01652). Non-enzymatic.

Isoleucine biosynthesis, pyruvate => 2-oxobutanoate (module M00535, partly present)
1) Pyruvate => (R)-2-Methylmalate. Reaction R07399. No gene is listed for this step.
2) (R)-2-Methylmalate => 2-Methylmaleate. (R)-2-Methylmalate <=> 2-Methylmaleate + H2O (R03896, EC 4.2.1.35). Catalysed by 3-isopropylmalate/(R)-2-methylmalate dehydratase large subunit: IIL1; 3-isopropylmalate/(R)-2-methylmalate dehydratase small subunit: 111785304, 111795569, 111808782.
3) 2-Methylmaleate => D-erythro-3-Methylmalate. 2-Methylmaleate + H2O <=> D-erythro-3-Methylmalate (R03898, EC 4.2.1.35). Catalysed by 3-isopropylmalate/(R)-2-methylmalate dehydratase large subunit: IIL1; 3-isopropylmalate/(R)-2-methylmalate dehydratase small subunit: 111785304, 111795569, 111808782.
4) D-erythro-3-Methylmalate => 2-Oxobutanoate. 2-Oxobutanoate + CO2 + NADH + H+ <=> D-erythro-3-Methylmalate + NAD+ (R00994, EC 1.1.1.85). Catalysed by 3-isopropylmalate dehydrogenase: 111789379.

Further reactions
- L-Aspartate => 4-Phospho-L-aspartate. ATP + L-Aspartate <=> ADP + 4-Phospho-L-aspartate (R00480, EC 2.7.2.4). Catalysed by aspartate kinase: 111808020, 111808916.
- 4-Phospho-L-aspartate => L-Aspartate 4-semialdehyde. L-Aspartate 4-semialdehyde + Orthophosphate + NADP+ <=> 4-Phospho-L-aspartate + NADPH + H+ (R02291, EC 1.2.1.11). Catalysed by aspartate-semialdehyde dehydrogenase: 111781535, 111788078.
- 2-Oxoglutarate <=> L-Glutamate. L-Alanine + 2-Oxoglutarate <=> Pyruvate + L-Glutamate (R00258, EC 2.6.1.2). Catalysed by alanine transaminase: ALAAT2 (111778284), 111790958, 111806589; glutamate--glyoxylate aminotransferase: 111785992, 111802348, 111802408, 111804951, 111808545.
- Links 2-Oxoglutarate + L-Phenylalanine and L-Glutamate + Phenylpyruvate. L-Phenylalanine + 2-Oxoglutarate <=> Phenylpyruvate + L-Glutamate (R00694, EC 2.6.1.1). Catalysed by aspartate aminotransferase, chloroplastic: 111798959, 111805203; aspartate aminotransferase, cytoplasmic: ASP3 (111788176), 111796879; aspartate aminotransferase, mitochondrial: 111776287, 111792992, 111803841.
- Links 2-Oxoglutarate + L-Tyrosine and L-Glutamate + 3-(4-Hydroxyphenyl)pyruvate. L-Tyrosine + 2-Oxoglutarate <=> 3-(4-Hydroxyphenyl)pyruvate + L-Glutamate (R00734, EC 2.6.1.1). Catalysed by aspartate aminotransferase, chloroplastic: 111798959, 111805203; aspartate aminotransferase, cytoplasmic: ASP3, 111796879; aspartate aminotransferase, mitochondrial: 111776287, 111792992, 111803841.
- 2-Oxoglutarate => Succinyl-CoA. 2-Oxoglutarate + CoA + NAD+ <=> Succinyl-CoA + CO2 + NADH + H+ (R08549, EC 1.2.1.105). Catalysed by 2-oxoglutarate dehydrogenase E1 component: 111779642, 111804741, 111808239; dihydrolipoyl dehydrogenase: 111778603, 111790770, 111800316, 111807385; 2-oxoglutarate dehydrogenase E2 component (dihydrolipoamide succinyltransferase): 111788606, 111797006.
- 2-Oxoadipate => Glutaryl-CoA. 2-Oxoadipate + CoA + NAD+ <=> Glutaryl-CoA + CO2 + NADH + H+ (R01933, EC 1.2.1.-). Catalysed by dihydrolipoyl dehydrogenase: 111778603, 111790770, 111800316, 111807385; 2-oxoglutarate dehydrogenase E2 component (dihydrolipoamide succinyltransferase): 111788606, 111797006.
- Pyruvate => Acetyl-CoA. Pyruvate + CoA + NAD+ <=> Acetyl-CoA + CO2 + NADH + H+ (R00209, EC 1.2.1.104). Catalysed by pyruvate dehydrogenase E1 component subunit alpha: 111798266, 111806057, 111806885, 111807184; pyruvate dehydrogenase E1 component subunit beta: 111778688, 111801954, 111807036; dihydrolipoyl dehydrogenase: 111778603, 111790770, 111800316, 111807385; pyruvate dehydrogenase E2 component (dihydrolipoyllysine-residue acetyltransferase): 111788553, 111789328, 111790842, 111797543, 111799980, 111802232, LTA3 (111809724).
- 3-Methyl-2-oxobutanoic acid => 2-Methylpropanoyl-CoA. 3-Methyl-2-oxobutanoic acid + CoA + NAD+ <=> 2-Methylpropanoyl-CoA + CO2 + NADH + H+ (R01210, EC 1.2.1.25). Catalysed by 2-oxoisovalerate dehydrogenase E1 component subunit alpha: 111789152, 111797572, 111803460; 2-oxoisovalerate dehydrogenase E1 component subunit beta: 111779935; dihydrolipoyl dehydrogenase: 111778603, 111790770, 111800316, 111807385; 2-oxoisovalerate dehydrogenase E2 component (dihydrolipoyl transacylase): BCE2 (111801017).
- 2-Oxobutanoate <=> (S)-2-Aminobutanoate. (S)-2-Aminobutanoate + 2-Oxoglutarate <=> 2-Oxobutanoate + L-Glutamate (R10991, EC 2.6.1.42). Catalysed by branched-chain amino acid aminotransferase: 111781170, 111784718, 111798920, 111803158, 111806144.
- 2-Oxobutanoate <=> (S)-2-Aminobutanoate. L-Alanine + 2-Oxobutanoate <=> Pyruvate + (S)-2-Aminobutanoate (R10992, EC 2.6.1.44). Catalysed by alanine-glyoxylate transaminase / (R)-3-amino-2-methylpropionate-pyruvate transaminase: 111800248, 111801654, 111803681, 111810280.
- (S)-3-Methyl-2-oxopentanoic acid => (S)-2-Methylbutanoyl-CoA. (S)-3-Methyl-2-oxopentanoic acid + CoA + NAD+ <=> (S)-2-Methylbutanoyl-CoA + CO2 + NADH + H+ (R03171, EC 1.2.1.25). Catalysed by 2-oxoisovalerate dehydrogenase E1 component subunit alpha: 111789152, 111797572, 111803460; 2-oxoisovalerate dehydrogenase E1 component subunit beta: 111779935; dihydrolipoyl dehydrogenase: 111778603, 111790770, 111800316, 111807385; 2-oxoisovalerate dehydrogenase E2 component (dihydrolipoyl transacylase): BCE2.
- Oxaloacetate <=> L-Aspartate. L-Aspartate + 2-Oxoglutarate <=> Oxaloacetate + L-Glutamate (R00355, EC 2.6.1.1). Catalysed by aspartate aminotransferase, chloroplastic: 111798959, 111805203; aspartate aminotransferase, cytoplasmic: ASP3, 111796879; aspartate aminotransferase, mitochondrial: 111776287, 111792992, 111803841.
- alpha-Isopropylmalate => (2R,3S)-3-Isopropylmalate. (2R,3S)-3-Isopropylmalate <=> alpha-Isopropylmalate (R10170, EC 4.2.1.33). Catalysed by 3-isopropylmalate/(R)-2-methylmalate dehydratase large subunit: IIL1; 3-isopropylmalate/(R)-2-methylmalate dehydratase small subunit: 111785304, 111795569, 111808782.
- (2R,3S)-3-Isopropylmalate => 4-Methyl-2-oxopentanoate. (2R,3S)-3-Isopropylmalate + NAD+ <=> 4-Methyl-2-oxopentanoate + CO2 + NADH + H+ (R10052, EC 1.1.1.85). Catalysed by 3-isopropylmalate dehydrogenase: 111789379.
- 4-Methyl-2-oxopentanoate <=> L-Leucine. L-Leucine + 2-Oxoglutarate <=> 4-Methyl-2-oxopentanoate + L-Glutamate (R01090, EC 2.6.1.42). Catalysed by branched-chain amino acid aminotransferase: 111781170, 111784718, 111798920, 111803158, 111806144.
- 4-Methyl-2-oxopentanoate => 3-Methylbutanoyl-CoA. 4-Methyl-2-oxopentanoate + CoA + NAD+ <=> 3-Methylbutanoyl-CoA + CO2 + NADH + H+ (R01651, EC 1.2.1.25). Catalysed by 2-oxoisovalerate dehydrogenase E1 component subunit alpha: 111789152, 111797572, 111803460; 2-oxoisovalerate dehydrogenase E1 component subunit beta: 111779935; dihydrolipoyl dehydrogenase: 111778603, 111790770, 111800316, 111807385; 2-oxoisovalerate dehydrogenase E2 component (dihydrolipoyl transacylase): BCE2.
- L-Alanine <=> Pyruvate. L-Alanine + Glyoxylate <=> Pyruvate + Glycine (R00369, EC 2.6.1.44). Catalysed by alanine-glyoxylate transaminase / (R)-3-amino-2-methylpropionate-pyruvate transaminase: 111800248, 111801654, 111803681, 111810280; alanine-glyoxylate transaminase / serine-glyoxylate transaminase / serine-pyruvate transaminase: 111776927, 111780582, 111793091; glutamate--glyoxylate aminotransferase: 111785992, 111802348, 111802408, 111804951, 111808545.
- 2-(2'-Methylthio)ethylmalic acid <=> 3-(2'-Methylthio)ethylmalic acid (R08620, EC 4.2.1.170). Catalysed by 3-isopropylmalate/(R)-2-methylmalate dehydratase large subunit: IIL1.
- Links 2-Oxo-5-methylthiopentanoic acid and Homomethionine. 2-Oxo-5-methylthiopentanoic acid + L-Amino acid <=> Homomethionine + 2-Oxo acid (R08622, EC 2.6.1.-). Catalysed by branched-chain amino acid aminotransferase: 111781170, 111784718, 111798920, 111803158, 111806144.
- 2-(3'-Methylthio)propylmalic acid <=> 3-(3'-Methylthio)propylmalic acid (R08624, EC 4.2.1.170). Catalysed by 3-isopropylmalate/(R)-2-methylmalate dehydratase large subunit: IIL1.
- Links 2-Oxo-6-methylthiohexanoic acid and Dihomomethionine. 2-Oxo-6-methylthiohexanoic acid + L-Amino acid <=> Dihomomethionine + 2-Oxo acid (R08626, EC 2.6.1.-). Catalysed by branched-chain amino acid aminotransferase: 111781170, 111784718, 111798920, 111803158, 111806144.
- 2-(4'-Methylthio)butylmalic acid <=> 3-(4'-Methylthio)butylmalic acid (R08628, EC 4.2.1.170). Catalysed by 3-isopropylmalate/(R)-2-methylmalate dehydratase large subunit: IIL1.
- 2-(5'-Methylthio)pentylmalic acid <=> 3-(5'-Methylthio)pentylmalic acid (R08634, EC 4.2.1.170). Catalysed by 3-isopropylmalate/(R)-2-methylmalate dehydratase large subunit: IIL1.
- 2-(6'-Methylthio)hexylmalic acid <=> 3-(6'-Methylthio)hexylmalic acid (R08641, EC 4.2.1.170). Catalysed by 3-isopropylmalate/(R)-2-methylmalate dehydratase large subunit: IIL1.
- 2-(7'-Methylthio)heptylmalic acid <=> 3-(7'-Methylthio)heptylmalic acid (R08645, EC 4.2.1.170). Catalysed by 3-isopropylmalate/(R)-2-methylmalate dehydratase large subunit: IIL1.

Modules complete in this genome
- Valine/isoleucine biosynthesis, pyruvate => valine / 2-oxobutanoate => isoleucine (M00019)
- Ornithine biosynthesis, glutamate => ornithine (M00028)
- Citrate cycle, first carbon oxidation, oxaloacetate => 2-oxoglutarate (M00010)
- Leucine biosynthesis, 2-oxoisovalerate => 2-oxoisocaproate (M00432)
- Pyruvate oxidation, pyruvate => acetyl-CoA (M00307)
